One subsystem of AGORA2 Escherichia coli 07798, a genome-scale metabolic model of Escherichia coli 07798, version 2.01: 6 reactions and 8 genes.

1. Carnityl-CoA dehydratse, EC 4.2.1.149
   L-Carnitinyl-CoA ⇌ crotonobetainyl-CoA + Water  (cytosol)
   Genes: WP_000004399.1 or BE42_RS22110

2. 2,3-dihydroxybenzoate adenylate synthase, EC 2.7.7.58
   2,3-Dihydroxybenzoate + ATP + proton → (2,3-Dihydroxybenzoyl)adenylate + Diphosphate  (cytosol)
   Genes: BE42_RS19630

3. Protein arginine iminohydrolase
   L-Arginyl-Protein + Water + proton ⇌ Ammonium + Protein L-citrulline  (cytosol)
   Genes: BE42_RS19885

4. NADPH protein-disulfide oxidoreductase
   Nicotinamide adenine dinucleotide phosphate + Protein dithiol ⇌ proton + Nicotinamide adenine dinucleotide phosphate - reduced + Protein disulfide  (cytosol)
   Genes: BE42_RS01155

5. triphosphoribosyl-dephospho-CoA synthase
   ATP + Dephospho-CoA + proton ⇌ Adenine + 2-(5-triphosphoribosyl)-3-dephospho-CoA  (cytosol)
   Genes: WP_001295473.1 or BE42_RS09070

6. Peptide-methionine thioredoxin-disulfide S-oxidoreductase
   Water + Peptide-L-methionine + Oxidized thioredoxin ⇌ Peptide-L-methionine (R)-S-oxide + Reduced thioredoxin  (cytosol)
   Genes: BE42_RS12465

Genes: WP_000004399.1, BE42_RS22110, BE42_RS19630, BE42_RS19885, BE42_RS01155, WP_001295473.1, BE42_RS09070, BE42_RS12465

Subsystem: Others